Lysine degradation in Methylotenera mobilis (strain JLW8 / ATCC BAA-1282 / DSM 17540)
Subsystem of Path2Models BMID000000140785, a genome-scale metabolic model of Methylotenera mobilis (strain JLW8 / ATCC BAA-1282 / DSM 17540). It holds 1 reaction and 1 gene.
The model assigns no subsystems; reactions are grouped by the KEGG pathway of their KEGG reaction, so a group may be only a fragment of its pathway. Arrows are two-way because the pipeline did not curate directions.

1. L-lysine carboxy-lyase (cadaverine-forming), EC 4.1.1.18
   H(+) + L-lysinium(1+) ⇌ CO(2) + cadaverine  (intracellular)
   Genes: MetaCyc_GHCF_1571_MONOMER
   KEGG R00462